Cardiolipin Biosynthesis CL(i-12:0/a-13:0/i-22:0/a-25:0) (SMP0049736, PW050644)

Organism: Homo sapiens
Category: Disease

Description
Cardiolipin (CL) is an important component of the inner mitochondrial membrane where it constitutes about 20% of the total lipid composition. It is essential for the optimal function of numerous enzymes that are involved in mitochondrial energy metabolism. (Wikipedia) Cardiolipin biosynthesis occurs mainly in the mitochondria, but there also exists an alternative synthesis route for CDP-diacylglycerol that takes place in the endoplasmic reticulum. This second route may supplement this pathway. All membrane-localized enzymes are coloured dark green in the image. First, dihydroxyacetone phosphate (or glycerone phosphate) from glycolysis is used by the cytosolic enzyme glycerol-3-phosphate dehydrogenase [NAD(+)] to synthesize sn-glycerol 3-phosphate. Second, the mitochondrial outer membrane enzyme glycerol-3-phosphate acyltransferase esterifies an acyl-group to the sn-1 position of sn-glycerol 3-phosphate to form 1-acyl-sn-glycerol 3-phosphate (lysophosphatidic acid or LPA). Third, the enzyme 1-acyl-sn-glycerol-3-phosphate acyltransferase converts LPA into phosphatidic acid (PA or 1,2-diacyl-sn-glycerol 3-phosphate) by esterifying an acyl-group to the sn-2 position of the glycerol backbone. PA is then transferred to the inner mitochondrial membrane to continue cardiolipin synthesis. Fourth, magnesium-dependent phosphatidate cytidylyltransferase catalyzes the conversion of PA into CDP-diacylglycerol. Fifth, CDP-diacylglycerol--glycerol-3-phosphate 3-phosphatidyltransferase synthesizes phosphatidylglycerophosphate (PGP). Sixth, phosphatidylglycerophosphatase and protein-tyrosine phosphatase dephosphorylates PGP to form phosphatidylglycerol (PG). Last, cardiolipin synthase catalyzes the synthesis of cardiolipin by transferring a phosphatidyl group from a second CDP-diacylglycerol to PG. It requires a divalent metal cation cofactor. Newly synthesized cardiolipins undergo remodeling, a process carried out by the enzyme tafazzin. A mutated tafazzin gene disrupts this post-synthetic remodeling and causes Barth syndrome (BTHS), an X-linked human disease (PMID: 16973164). BTHS patients seem to lack acyl specificity and consequently, many potential cardiolipin species can exist (PMID: 16226238).

Steps
1. NADH + Dihydroxyacetone phosphate + Hydrogen Ion => NAD + Glycerol 3-phosphate; enzyme: Glycerol-3-phosphate dehydrogenase [NAD(+)], cytoplasmic (GPD1)
2. Isododecanoyl-CoA + Glycerol 3-phosphate => Coenzyme A + LPA(i-12:0/0:0); enzyme: Glycerol-3-phosphate acyltransferase 1, mitochondrial (GPAM)
3. LPA(i-12:0/0:0) + Anteisotridecanoyl-CoA => Coenzyme A + PA(i-12:0/a-13:0); enzyme: 1-acyl-sn-glycerol-3-phosphate acyltransferase epsilon (AGPAT5)
4. Cytidine triphosphate + PA(i-12:0/a-13:0) => CDP-DG(i-12:0/a-13:0) + Pyrophosphate; enzyme: Phosphatidate cytidylyltransferase 2 (CDS2); EC 2.7.7.41
5. CDP-DG(i-12:0/a-13:0) + Glycerol 3-phosphate => Cytidine monophosphate + PGP(i-12:0/a-13:0); enzyme: CDP-diacylglycerol--glycerol-3-phosphate 3-phosphatidyltransferase, mitochondrial (PGS1); EC 2.7.8.5
6. Water + PGP(i-12:0/a-13:0) => PG(i-12:0/a-13:0) + Phosphate; enzyme: Phosphatidylglycerophosphatase and protein-tyrosine phosphatase 1 (PTPMT1)
7. PG(i-12:0/a-13:0) + CDP-DG(i-22:0/a-25:0) => Cytidine monophosphate + CL(i-12:0/a-13:0/i-22:0/a-25:0); enzyme: Cardiolipin synthase (CRLS1)

Linked pathways
Glycolysis via Dihydroxyacetone phosphate

Proteins
Phosphatidate cytidylyltransferase 2 (CDS2, O95674); Cardiolipin synthase (CRLS1, Q9UJA2); CDP-diacylglycerol--glycerol-3-phosphate 3-phosphatidyltransferase, mitochondrial (PGS1, Q32NB8); Glycerol-3-phosphate acyltransferase 1, mitochondrial (GPAM, Q9HCL2); Glycerol-3-phosphate dehydrogenase [NAD(+)], cytoplasmic (GPD1, P21695); Phosphatidylglycerophosphatase and protein-tyrosine phosphatase 1 (PTPMT1, Q8WUK0); 1-acyl-sn-glycerol-3-phosphate acyltransferase epsilon (AGPAT5, Q9NUQ2)

Metabolites
Anteisotridecanoyl-CoA; CDP-DG(i-12:0/a-13:0); CDP-DG(i-22:0/a-25:0); CL(i-12:0/a-13:0/i-22:0/a-25:0); Coenzyme A; Cytidine monophosphate; Cytidine triphosphate; Dihydroxyacetone phosphate; Glycerol 3-phosphate; Hydrogen Ion; Isododecanoyl-CoA; LPA(i-12:0/0:0); NAD; NADH; PA(i-12:0/a-13:0); PG(i-12:0/a-13:0); PGP(i-12:0/a-13:0); Phosphate; Pyrophosphate; Water

References
PMID 16678169, PMID 21173190, PMID 22409430, PMID 18238778, PMID 16460752, PMID 24549054, PMID 7772607, PMID 14702039, PMID 17974005